A KEGG organism pathway
Organism: Bacillus thuringiensis MC28 (Prokaryotes > Bacteria > Bacilli > Bacillus)
Projected from a reference pathway through KEGG orthologs, so not all of it need apply to this organism.

[Interactions and regulation (reference wiring, genes placed by orthology)]
* MC28_0876 [cheA]/MC28_0241 [cheA] activates MC28_0902 [cheV] by phosphorylation.
* MC28_0880 [cheR]/MC28_0240 [cheR] activates and inhibits MC28_0345 [mcp] group (MC28_0345 [mcp], MC28_1231 [mcp], MC28_5085 [mcp], MC28_5103 [mcp], MC28_4280 [mcp], MC28_2524 [mcp], MC28_4302 [mcp], MC28_4303 [mcp], MC28_4335 [mcp], MC28_G301 [mcp], MC28_5280 [mcp], MC28_5298 [mcp], MC28_G032 [mcp]) by methylation.
* MC28_0345 [mcp] group activates MC28_0876 [cheA]/MC28_0241 [cheA].
* The complex of MC28_0877 [fliN]/MC28_0909 [fliN] + MC28_0908 [fliM] + MC28_0893 [fliG] acts indirectly on the complex of MC28_0873 [motA]/MC28_3791 [motA] + MC28_0874 [motB]/MC28_3790 [motB].
* D-Ribose activates MC28_5392 [rbsB].

[Genes]
* MC28_0345: Methyl-accepting chemotaxis protein [K03406]
* MC28_1231: Methyl-accepting chemotaxis protein [K03406]
* MC28_5085: Methyl-accepting chemotaxis protein [K03406]
* MC28_5103: Methyl-accepting chemotaxis protein [K03406]
* MC28_4280: Methyl-accepting chemotaxis protein [K03406]
* MC28_2524: methyl-accepting chemotaxis protein [K03406]
* MC28_4302: Methyl-accepting chemotaxis protein [K03406]
* MC28_4303: Methyl-accepting chemotaxis protein [K03406]
* MC28_4335: Methyl-accepting chemotaxis protein [K03406]
* MC28_G301: Methyl-accepting chemotaxis protein [K03406]
* MC28_5280: Methyl-accepting chemotaxis protein [K03406]
* MC28_5298: Methyl-accepting chemotaxis protein [K03406]
* MC28_G032: Methyl-accepting chemotaxis protein [K03406]
* MC28_5392: RbsB [K10439]
* MC28_0876: Histidine kinase [K03407; EC 2.7.13.3]
* MC28_0241: two component system histidine kinase [K03407; EC 2.7.13.3]
* MC28_0902: chemotaxis protein CheV [K03415]
* MC28_0880: Chemotaxis protein methyltransferase CheR [K00575; EC 2.1.1.80]
* MC28_0240: methyltransferase, CheR family [K00575; EC 2.1.1.80]
* MC28_0893: Flagellar motor switch protein FliG [K02410]
* MC28_0908: Flagellar motor switch protein [K02416]
* MC28_0877: CheC, inhibitor of MCP methylation [K02417]
* MC28_0909: flagellar motor switch protein [K02417]
* MC28_0873: Chemotaxis protein, MotA [K02556]
* MC28_3791: flagellar motor protein MotA [K02556]
* MC28_0874: OmpA/MotB domain protein [K02557]
* MC28_3790: flagellar motor protein MotB [K02557]

The pathway described above: Bacterial chemotaxis - Bacillus thuringiensis MC28
KEGG pathway btm02030
Class: Cellular Processes > Cell motility

Chemotaxis is the process by which cells sense chemical gradients in their environment and then move towards more favorable conditions. In chemotaxis, events at the receptors control autophosphorylation of the CheA histidine kinase, and the phosphohistidine is the substrate for the response regulator CheY, which catalyzes the transfer of the phosphoryl group to a conserved aspartate. The resulting CheY-P can interact with the switch mechanism in the motor. This interaction causes a change in behavior, such as in direction or speed of rotation of flagella.
